One subsystem of Cyanothece_SEED_model (itsamit/Synechococcus-PCC11901), a genome-scale metabolic model of an organism or community that the file does not name: 8 reactions and 8 genes.
The model file names no subsystems; reactions are grouped by the subsystem or pathway that their identifiers have in BiGG, VMH, KEGG or MetaCyc, so a group may be only a fragment of its pathway.

- H2O + Acetyl-CoA + 3-Methyl-2-oxobutanoate => CoA + H+ + 2-Isopropylmalate in the cytosol_0. acetyl CoA 3 methyl 2 oxobutanoate C acetyltransferase thioester hydrolysing carboxymethyl forming (EC 2.3.3.13, 4.1.3.12), encoded by fig_FEK30_RS10975 or fig_FEK30_RS07750.
- 2-Isopropylmalate <=> H2O + 2-Isopropylmaleate in the cytosol_0. 2-Isopropylmalate hydro-lyase (EC 4.2.1.33), encoded by fig_FEK30_RS06360 or fig_FEK30_RS10960.
- 3-Isopropylmalate <=> H2O + 2-Isopropylmaleate in the cytosol_0. 3-Isopropylmalate hydro-lyase (EC 4.2.1.33), encoded by fig_FEK30_RS06360 and fig_FEK30_RS10960.
- L-Alanine + 3-Methyl-2-oxobutanoate => Pyruvate + L-Valine in the cytosol_0. L-Valine:pyruvate aminotransferase (EC 2.6.1.66), encoded by fig_FEK30_RS05240.
- NAD + 3-Isopropylmalate <=> NADH + H+ + 2-isopropyl-3-oxosuccinate in the cytosol_0. 3-Isopropylmalate:NAD+ oxidoreductase (EC 1.1.1.85), encoded by fig_FEK30_RS01325.
- H+ + 2-isopropyl-3-oxosuccinate => CO2 + 4MOP in the cytosol_0. 2-Oxo-4-methyl-3-carboxypentanoate decarboxylation, encoded by fig_FEK30_RS03175.
- 2,3-Dihydroxy-3-methylvalerate => H2O + 3MOP in the cytosol_0. 2 3 Dihydroxy 3 methylpentanoate hydro lyase (EC 4.2.1.9), encoded by fig_FEK30_RS07360.
- NADH + CO2 + 2-Oxobutyrate <=> NAD + D-erythro-3-Methylmalate in the cytosol_0. 2R 3S 3 methylmalate NAD plus oxidoreductase (EC 1.1.1.85), encoded by fig_FEK30_RS01325.

Subsystem: Valine, leucine and isoleucine biosynthesis